AGORA2 Staphylococcus aureus subsp aureus CIG1214: Butanoate metabolism
Organism: Staphylococcus aureus subsp aureus CIG1214
4 reactions and 5 genes.

reaction | equation | compartment | EC | gene rule | PMID
acetolactate decarboxylase | (S)-2-Acetolactate + H+ => (R)-Acetoin + CO2 | cytosol | 4.1.1.5 | DH44_RS05995 or DH44_RS03955 | -
acetoin dehydrogenase complex | (R)-Acetoin + CoA + NAD+ <=> Acetaldehyde + Acetyl-CoA + H+ + NADH | cytosol | 2.3.1.190 | - | -
R R butanediol dehydrogenase | R R 2 3 Butanediol + NAD+ <=> (R)-Acetoin + H+ + NADH | cytosol | 1.1.1.4 | DH44_RS07215 | -
acyl-CoA dehydrogenase (butanoyl-CoA) | crotonoyl-CoA(4-) + H+ + NADH <=> Butanoyl-CoA + NAD+ | cytosol | 1.3.8.1 | DH44_RS07460 or DH44_RS04340 | -